One subsystem of Model Exported from COBRA Toolbox (hongzhonglu/yeast_GEM_multi_omics_analysis), a genome-scale metabolic model of Saccharomyces cerevisiae S288C: 27 reactions and 30 genes.

reaction | equation | compartment | EC | gene rule | PMID
5'-methylthioadenosine phosphorylase | 5'-S-methyl-5'-thioadenosine + phosphate → adenine + S-methyl-5-thio-alpha-D-ribose 1-phosphate | cytoplasm | - | MEU1 [YLR017W] | -
5-methylthioribose-1-phosphate isomerase | S-methyl-5-thio-alpha-D-ribose 1-phosphate ⇌ S-methyl-5-thio-D-ribulose 1-phosphate | cytoplasm | - | MRI1 [YPR118W] | -
5-methylthio-5-deoxy-D-ribulose 1-phosphate dehydratase | S-methyl-5-thio-D-ribulose 1-phosphate → 5-(methylsulfanyl)-2,3-dioxopentyl phosphate + H2O | cytoplasm | - | MDE1 [YJR024C] | -
2,3-diketo-5-methylthio-1-phosphopentane degradation reaction | 5-(methylsulfanyl)-2,3-dioxopentyl phosphate + 3 H2O → 4-methylthio-2-oxobutanoate + formate + 6 H+ + phosphate | cytoplasm | - | UTR4 [YEL038W] and ADI1 [YMR009W] | -
2-keto-4-methylthiobutyrate transamination | 4-methylthio-2-oxobutanoate + L-glutamate → 2-oxoglutarate + L-methionine | cytoplasm | - | BAT1 [YHR208W] or BAT2 [YJR148W] or ARO8 [YGL202W] or ARO9 [YHR137W] | -
2-aminobutanoate:2-oxoglutarate aminotransferase | 2-oxobutanoate + L-glutamate ⇌ 2-oxoglutarate + 2-aminobutanoate | cytoplasm | - | - | -
methionine adenosyltransferase | ATP + H2O + L-methionine → diphosphate + phosphate + S-adenosyl-L-methionine | cytoplasm | - | SAM2 [YDR502C] or SAM1 [YLR180W] | -
diphthine synthase | 2-(3-amino-3-carboxypropyl)-L-histidine + S-adenosyl-L-methionine → 2-[3-carboxy-3-(methylammonio)propyl]-L-histidine + H+ + S-adenosyl-L-homocysteine | cytoplasm | - | DPH5 [YLR172C] | -
adenosylhomocysteinase | H2O + S-adenosyl-L-homocysteine → adenosine + L-homocysteine | cytoplasm | - | SAH1 [YER043C] | -
5-methyltetrahydropteroyltriglutamate-homocysteine S-methyltransferase | 5-methyltetrahydropteroyltri-L-glutamic acid + L-homocysteine → L-methionine + tetrahydropteroyltri-L-glutamic acid | cytoplasm | - | MET6 [YER091C] | -
L-methionine:oxidized-thioredoxin S-oxidoreductase | H2O + L-methionine + TRX1 disulphide ⇌ H+ + TRX1 + L-Methionine S-oxide | cytoplasm | - | YKL069W | -
N-Acyl-Aliphatic-L-Amino Acid Amidohydrolase | H2O + N(alpha)-acetyl-L-methionine ⇌ acetate + L-methionine | cytoplasm | - | - | -
homocysteine S-methyltransferase | L-homocysteine + S-adenosyl-L-methionine → H+ + L-methionine + S-adenosyl-L-homocysteine | cytoplasm | - | MHT1 [YLL062C] or SAM4 [YPL273W] | -
methionine synthase | 5-methyltetrahydrofolate + L-homocysteine → L-methionine + THF | cytoplasm | - | MET6 [YER091C] | -
O4-succinyl-L-homoserine:hydrogen sulfide S-(3-amino-3-carboxypropyl)transferase; O-succinyl-L-homoserine succinate-lyase (adding hydrogen sulfide) | hydrogen sulfide + O-succinyl-L-homoserine ⇌ L-homocysteine + succinate | cytoplasm | - | STR2 [YJR130C] or HSU1 [YLL058W] or YML082W | -
O-succinylhomoserine lyase (L-cysteine) | L-cysteine + O-succinyl-L-homoserine ⇌ H+ + L-cystathionine + succinate | cytoplasm | - | HSU1 [YLL058W] or YML082W or CYS3 [YAL012W] | -
cystathionine b-lyase | H2O + L-cystathionine → ammonium + L-homocysteine + pyruvate | cytoplasm | - | IRC7 [YFR055W] or STR3 [YGL184C] | -
cystathionine g-lyase | H2O + L-cystathionine → 2-oxobutanoate + ammonium + L-cysteine | cytoplasm | - | CYS3 [YAL012W] | -
cystathionine gamma-synthase | L-cysteine + O-acetyl-L-homoserine → acetate + H+ + L-cystathionine | cytoplasm | - | STR2 [YJR130C] | -
Amino-Acid N-Acetyltransferase | CoA + H+ + N-acetyl-L-cysteine ⇌ acetyl-CoA + L-cysteine | cytoplasm | - | - | -
homoserine O-trans-acetylase | acetyl-CoA + L-homoserine → CoA + O-acetyl-L-homoserine | cytoplasm | - | MET2 [YNL277W] | -
serine O-acetyltransferase | acetyl-CoA + L-serine → CoA + O-acetyl-L-serine | cytoplasm | - | ARD1 [YHR013C] and NAT1 [YDL040C] and NAT5 [YOR253W] | -
O3-acetyl-L-serine:hydrogen-sulfide 2-amino-2-carboxyethyltransferase; O3-acetyl-L-serine acetate-lyase (adding hydrogen sulfide) | O-acetyl-L-serine + hydrogen sulfide ⇌ acetate + L-cysteine | cytoplasm | - | MCY1 [YGR012W] | -
O-Succinyl-L-homoserine succinate-lyase (deaminating; 2-oxobutanoate-forming) | H2O + O-succinyl-L-homoserine → 2-oxobutanoate + ammonium + H+ + succinate | cytoplasm | - | HSU1 [YLL058W] or YML082W | -
Iron sulfur cluster assembly protein 2, mitochondrial (Iron sulfur cluster scaffold protein 2) | S-sulfanyl-[L-cysteine desulfurase] + [disordered-form [Fe-S] cluster scaffold protein] → S-sulfanyl-[cysteine desulfurase]-[disordered-form scaffold protein] complex | cytoplasm | - | ISU2 [YOR226C] or ISU1 [YPL135W] | -
3-Sulfino-L-alanine 4-carboxy-lyase | H2O + 3-sulfino-L-alanine → H+ + L-alanine + sulphite | cytoplasm | - | - | -
L-cysteate bisulfite-lyase (deaminating) | H2O + L-cysteate → ammonium + H+ + pyruvate + sulphite | cytoplasm | - | - | -

Genes: UTR4, ADI1, BAT1, BAT2, ARO8, ARO9, MEU1, MET6, MDE1, MRI1, SAH1, IRC7, STR3, CYS3, STR2, DPH5, MHT1, SAM4, MET2, SAM2, SAM1, HSU1, YML082W, ARD1, NAT1, NAT5, YKL069W, MCY1, ISU2, ISU1

Subsystem: Cysteine and methionine metabolism